One subsystem of Gut microbiome atlas model msp_0145, a genome-scale metabolic model of Parasutterella excrementihominis (metagenomic species pangenome msp_0145): 3 reactions.
The model file names no subsystems; reactions are grouped by the subsystem or pathway that their identifiers have in BiGG, VMH, KEGG or MetaCyc, so a group may be only a fragment of its pathway.

1. rxn03552, EC 1.2.1.3
   H2O + 3-Chloroallyl aldehyde -> 3 H+ + trans-3-Chloroacrylic acid  (cytosol)

2. Chloroacetaldehyde:NAD+ oxidoreductase, EC 1.2.1.3
   H2O + NAD + 2-Chloroethanal -> NADH + 2 H+ + Chloroacetic acid  (cytosol)

3. rxn06890, EC 1.2.1.3
   H2O + cis-3-Chloroallyl aldehyde -> 3 H+ + cis-3-Chloroacrylic acid  (cytosol)

Subsystem: Chloroalkane and chloroalkene degradation